One subsystem of filtered-Reactions.tbl (DriesClose/Validation-PaRMMoSaHN), a genome-scale metabolic model of an organism or community that the file does not name: 14 reactions and 7 genes.

reaction | equation | compartment | EC | gene rule | PMID
(S)-malate hydro-lyase (fumarate-forming) | L-Malate <-> H2O + Fumarate | cytosol | 4.2.1.2 | EGBHEG_02865 or EGBHEG_15415 or EGBHEG_15620 | -
fumarate reductase | Fumarate + Menaquinol 8 -> Succinate + Menaquinone 8 | cytosol | 1.3.5.1 | EGBHEG_17090 or EGBHEG_17095 | -
fumarate reductase complex (i.e. FRD, involved in anaerobic respiration, repressed in aerobic respiration) | Succinate + Ubiquinone-8 -> Fumarate + Ubiquinol-8 | cytosol | 1.3.5.1 | EGBHEG_17090 or EGBHEG_17095 | -
fumarate reductase | Fumarate + 2-Demethylmenaquinol 8 -> Succinate + 2-Demethylmenaquinone 8 | cytosol | 1.3.5.1 | EGBHEG_17090 or EGBHEG_17095 | -
Succinic dehydrogenase | Succinate + Ubiquinone-6 -> Fumarate + Ubiquinol-6 | cytosol | 1.3.5.1 | EGBHEG_17090 or EGBHEG_17095 | -
succinate dehydrogenase (menaquinol 7:0 proton) | Fumarate [cytosol] + mql7 [extracellular space] <-> Succinate [cytosol] + Menaquinone 7 [extracellular space] | several | 1.3.5.1 | EGBHEG_17090 or EGBHEG_17095 | -
succinate dehydrogenase (methylmenaquinol 7: 0proton) | Fumarate [cytosol] + methymenaquinol 7 [extracellular space] -> Succinate [cytosol] + methylmenaquinone 7 [extracellular space] | several | 1.3.5.1 | EGBHEG_17090 or EGBHEG_17095 | -
citrate hydroxymutase | Citrate <-> Isocitrate | cytosol | 4.2.1.3, 4.2.1.4 | EGBHEG_22805 or EGBHEG_23950 | -
isocitrate hydro-lyase (cis-aconitate-forming) | Isocitrate <-> H2O + cis-Aconitate | cytosol | 4.2.1.3, 4.2.1.4 | EGBHEG_22805 or EGBHEG_23950 | -
citrate hydro-lyase (cis-aconitate-forming) | Citrate <-> H2O + cis-Aconitate | cytosol | 4.2.1.3, 4.2.1.4 | EGBHEG_22805 or EGBHEG_23950 | -
isocitrate hydro-lyase (cis-aconitate-forming) | D-threo-Isocitric acid <-> H2O + cis-Aconitate | cytosol | 4.2.1.3, 4.2.1.4 | EGBHEG_22805 or EGBHEG_23950 | -
isocitrate hydro-lyase (cis-aconitate-forming) | D-erythro-Isocitric acid <-> H2O + cis-Aconitate | cytosol | 4.2.1.3, 4.2.1.4 | EGBHEG_22805 or EGBHEG_23950 | -
citrate hydroxymutase | Citrate <-> D-threo-Isocitric acid | cytosol | 4.2.1.3, 4.2.1.4 | EGBHEG_22805 or EGBHEG_23950 | -
citrate hydroxymutase | Citrate <-> D-erythro-Isocitric acid | cytosol | 4.2.1.3, 4.2.1.4 | EGBHEG_22805 or EGBHEG_23950 | -

Subsystem: TCA cycle II (plants and fungi)